gapseq_com (YunliEricHsieh/IMIC): peptidoglycan recycling II
Organism: an organism or community that the file does not name
19 reactions and 30 genes.
The model file names no subsystems; reactions are grouped by the subsystem or pathway that their identifiers have in BiGG, VMH, KEGG or MetaCyc, so a group may be only a fragment of its pathway.

1. chitobiose N-acetylglucosaminohydrolase (MNXR190172_c8)
   Chitobiose-c0 + H2O-c0 => 2 N-Acetyl-D-glucosamine-c0  (c 8)
   Genes: HLX50_20130

2. beta-D-Galactosyl-1,4-beta-D-glucosylceramide N-acetylhexosaminohydrolase (MNXR148201_c8)
   H2O-c0 + GA2-c0 => N-Acetyl-D-chondrosamine-c0 + LacCer-c0  (c 8)
   Genes: HLX50_08110

3. N-Acetylmuramoyl-Ala amidohydrolase (MNXR134413_c8)
   N-Acetylmuramoyl-Ala-c0 + H2O-c0 => L-Alanine-c0 + N-Acetyl-D-muramoate-c0  (c 8)
   Genes: HLX50_04185 or HLX50_19545

4. N-Acetylmuramoyl-Ala amidohydrolase (MNXR134413_c8_r)
   L-Alanine-c0 + N-Acetyl-D-muramoate-c0 => N-Acetylmuramoyl-Ala-c0 + H2O-c0  (c 8)
   Genes: (HLX50_12185 or HLX50_20740) and HLX50_12190

5. Trihexosylceramide N-acetylhexosaminohydrolase (MNXR148588_c8)
   H2O-c0 + Globoside-c0 => N-Acetyl-D-chondrosamine-c0 + Trihexosylceramide-c0  (c 8)
   Genes: HLX50_09775 or HLX50_11705 or HLX50_18945

6. N-Acetyl-D-galactosaminyl-(N-acetylneuraminyl)-D-galactosyl-D- glucosylceramide N-acetylhexosaminohydrolase (MNXR148823_c8)
   H2O-c0 + GM2-c0 => N-Acetyl-D-chondrosamine-c0 + GM3-c0  (c 8)

7. murein L,D-carboxypeptidase (murein5px4p) (periplasm) (MNXR189592_c8)
   two disacharide linked murein units, pentapeptide crosslinked tetrapeptide (A2pm->D-ala) (middle of chain)-c0 + H2O-c0 => Ala-Ala-c0 + two disacharide linked murein units, tripeptide crosslinked tetrapeptide (A2pm->D-ala) (middle of chain)-c0  (c 8)
   Genes: HLX50_20470

8. murein L,D-carboxypeptidase (murein5px4p) (periplasm) (MNXR189592_c8_r)
   Ala-Ala-c0 + two disacharide linked murein units, tripeptide crosslinked tetrapeptide (A2pm->D-ala) (middle of chain)-c0 => two disacharide linked murein units, pentapeptide crosslinked tetrapeptide (A2pm->D-ala) (middle of chain)-c0 + H2O-c0  (c 8)
   Genes: HLX50_03260 or HLX50_14990 or HLX50_20295 or HLX50_22670

9. murein L,D-carboxypeptidase (murein4p4p) (periplasm) (MNXR152205_c8)
   H2O-c0 + two linked disacharide tetrapeptide murein units (uncrosslinked, middle of chain)-c0 => D-Alanine-c0 + two linked disacharide tetrapeptide and tripeptide murein units (uncrosslinked, middle of chain)-c0  (c 8)
   Genes: HLX50_20470

10. murein L,D-carboxypeptidase (murein4p4p) (periplasm) (MNXR152205_c8_r)
   D-Alanine-c0 + two linked disacharide tetrapeptide and tripeptide murein units (uncrosslinked, middle of chain)-c0 => H2O-c0 + two linked disacharide tetrapeptide murein units (uncrosslinked, middle of chain)-c0  (c 8)
   Genes: HLX50_03260 or HLX50_14990 or HLX50_20295 or HLX50_22670

11. murein L,D-carboxypeptidase (murein5p5p) (periplasm) (MNXR152207_c8)
   H2O-c0 + two linked disacharide pentapeptide murein units (uncrosslinked, middle of chain)-c0 => Ala-Ala-c0 + two linked disacharide pentapeptide and tripeptide murein units (uncrosslinked, middle of chain)-c0  (c 8)
   Genes: HLX50_20470

12. murein L,D-carboxypeptidase (murein5p5p) (periplasm) (MNXR152207_c8_r)
   Ala-Ala-c0 + two linked disacharide pentapeptide and tripeptide murein units (uncrosslinked, middle of chain)-c0 => H2O-c0 + two linked disacharide pentapeptide murein units (uncrosslinked, middle of chain)-c0  (c 8)
   Genes: HLX50_22775 and HLX50_22770

13. murein L,D-carboxypeptidase (murein4p3p) (periplasm) (MNXR152209_c8)
   H2O-c0 + two linked disacharide tetrapeptide and tripeptide murein units (uncrosslinked, middle of chain)-c0 => D-Alanine-c0 + two linked disacharide tripeptide murein units (uncrosslinked, middle of chain)-c0  (c 8)
   Genes: HLX50_07335 or HLX50_19340 or HLX50_21430 or HLX50_21555

14. murein L,D-carboxypeptidase (murein4p3p) (periplasm) (MNXR152209_c8_r)
   D-Alanine-c0 + two linked disacharide tripeptide murein units (uncrosslinked, middle of chain)-c0 => H2O-c0 + two linked disacharide tetrapeptide and tripeptide murein units (uncrosslinked, middle of chain)-c0  (c 8)
   Genes: HLX50_01535

15. murein L,D-carboxypeptidase (murein5px3p) (periplasm) (MNXR189594_c8)
   two disacharide linked murein units, pentapeptide corsslinked tripeptide (A2pm->A2pm) (middle of chain)-c0 + H2O-c0 => Ala-Ala-c0 + two disacharide linked murein units, tripeptide crosslinked tripeptide (A2pm->A2pm) (middle of chain)-c0  (c 8)
   Genes: HLX50_06800 and (HLX50_20980 or HLX50_20985)

16. chitobiose N-acetylglucosaminohydrolase (MNXR173074_c8)
   Chitobiose-c0 + H2O-c0 => 2 N-Acetyl-beta-D-glucosamine-c0  (c 8)
   Genes: HLX50_12035

17. beta-D-Galactosyl-1,4-beta-D-glucosylceramide N-acetylhexosaminohydrolase (MNXR173336_c8)
   H2O-c0 + GA2-c0 => N-Acetyl-beta-D-galactosamine-c0 + LacCer-c0  (c 8)
   Genes: HLX50_20655

18. Trihexosylceramide N-acetylhexosaminohydrolase (MNXR169131_c8)
   H2O-c0 + Globoside-c0 => N-Acetyl-beta-D-galactosamine-c0 + Trihexosylceramide-c0  (c 8)
   Genes: HLX50_03305 or HLX50_10805

19. N-Acetyl-D-galactosaminyl-(N-acetylneuraminyl)-D-galactosyl-D- glucosylceramide N-acetylhexosaminohydrolase (MNXR173393_c8)
   H2O-c0 + GM2-c0 => N-Acetyl-beta-D-galactosamine-c0 + GM3-c0  (c 8)
   Genes: HLX50_09710

Genes: HLX50_20130, HLX50_08110, HLX50_04185, HLX50_19545, HLX50_09775, HLX50_11705, HLX50_18945, HLX50_20470, HLX50_07335, HLX50_19340, HLX50_21430, HLX50_21555, HLX50_06800, HLX50_20980, HLX50_20985, HLX50_12035, HLX50_20655, HLX50_03305, HLX50_10805, HLX50_09710, HLX50_12185, HLX50_20740, HLX50_12190, HLX50_03260, HLX50_14990, HLX50_20295, HLX50_22670, HLX50_22775, HLX50_22770, HLX50_01535